Isoleucine degradation|Acetyl-CoA fermentation to Butyrate|Valine degradation|n-Phenylalkanoic acid degradation|Polyhydroxybutyrate metabolism in an organism or community that the file does not name
Subsystem of MEint11576Balanced (celawson87/reverseEcology), a genome-scale metabolic model of an organism or community that the file does not name. It holds 10 reactions and 1 gene.

1. (2S,3S)-3-hydroxy-2-methylbutanoyl-CoA:NAD+ oxidoreductase (rxn02933), EC 1.1.1.35, 1.1.1.178
   NAD + 2-methyl-3-hydroxy-butyryl-CoA ⇌ H+ + NADH + 2-Methylacetoacetyl-CoA  (cytoplasm)
   Genes: unknown gene and kb|g.236129.CDS.735

2. (S)-3-hydroxyacyl-CoA:NAD+ oxidoreductase (rxn04750), EC 1.1.1.35
   NAD + (3S)-3-Hydroxyadipyl-CoA ⇌ H+ + NADH + 3-Oxoadipyl-CoA  (cytoplasm)
   Genes: unknown gene and kb|g.236129.CDS.735

3. (S)-Hydroxydecanoyl-CoA:NAD+ oxidoreductase (rxn03244), EC 1.1.1.35, 1.1.1.211
   NAD + (S)-Hydroxydecanoyl-CoA ⇌ H+ + NADH + 3-Oxodecanoyl-CoA  (cytoplasm)
   Genes: unknown gene and kb|g.236129.CDS.735

4. (S)-3-Hydroxybutanoyl-CoA:NAD+ oxidoreductase (rxn01451), EC 1.1.1.35, 1.1.1.211
   NAD + (S)-3-Hydroxybutyryl-CoA ⇌ H+ + NADH + Acetoacetyl-CoA  (cytoplasm)
   Genes: unknown gene and kb|g.236129.CDS.735

5. (S)-3-Hydroxyhexadecanoyl-CoA:NAD+ oxidoreductase (rxn03239), EC 1.1.1.35, 1.1.1.211
   NAD + (S)-3-Hydroxyhexadecanoyl-CoA ⇌ H+ + NADH + 3-Oxopalmitoyl-CoA  (cytoplasm)
   Genes: unknown gene and kb|g.236129.CDS.735

6. (S)-Hydroxyoctanoyl-CoA:NAD+ oxidoreductase (rxn03246), EC 1.1.1.35, 1.1.1.211
   NAD + (S)-Hydroxyoctanoyl-CoA ⇌ H+ + NADH + 3-Oxooctanoyl-CoA  (cytoplasm)
   Genes: unknown gene and kb|g.236129.CDS.735

7. (S)-3-Hydroxydodecanoyl-CoA:NAD+ oxidoreductase (rxn03242), EC 1.1.1.35, 1.1.1.211
   NAD + (S)-3-Hydroxydodecanoyl-CoA ⇌ H+ + NADH + 3-Oxododecanoyl-CoA  (cytoplasm)
   Genes: unknown gene and kb|g.236129.CDS.735

8. 3-Hydroxy-2-methylpropanoate:NAD+ oxidoreductase (rxn01480), EC 1.1.1.31, 1.1.1.35
   NAD + 3-Hydroxyisobutyrate ⇌ H+ + NADH + 3-Oxo-2-methylpropanoate  (cytoplasm)
   Genes: kb|g.236129.CDS.735

9. (S)-Hydroxyhexanoyl-CoA:NAD+ oxidoreductase (rxn03249), EC 1.1.1.35, 1.1.1.211
   NAD + (S)-Hydroxyhexanoyl-CoA ⇌ H+ + NADH + 3-Oxohexanoyl-CoA  (cytoplasm)
   Genes: unknown gene and kb|g.236129.CDS.735

10. (S)-3-Hydroxytetradecanoyl-CoA:NAD+ oxidoreductase (rxn06777), EC 1.1.1.35, 1.1.1.211
   NAD + (S)-3-Hydroxytetradecanoyl-CoA ⇌ H+ + NADH + 3-Oxotetradecanoyl-CoA  (cytoplasm)
   Genes: unknown gene and kb|g.236129.CDS.735